One subsystem of lane121s003958_shovill (franciscozorrilla/soil_auxo), a genome-scale metabolic model of an organism or community that the file does not name: 3 reactions and 1 gene.
The model file names no subsystems; reactions are grouped by the subsystem or pathway that their identifiers have in BiGG, VMH, KEGG or MetaCyc, so a group may be only a fragment of its pathway.

1. Adenosine 5'-phosphosulfate reductase;, EC 1.8.4.10
   Adenosine 5'-phosphosulfate + Reduced thioredoxin → AMP + 2 H+ + Sulfite + Oxidized thioredoxin  (cytosol)
   Genes: contig00025_67

2. Thiosulfate Reductase, EC 2.8.1.3
   Oxidized glutathione + Hydrogen sulfide + Sulfite → 2 Reduced glutathione + Thiosulfate  (cytosol)

3. PAPSSH, EC 3.6.2.2
   2 H+ + Adenosine 3',5'-bisphosphate + Sulfate ⇌ H2O + 3'-Phosphoadenylyl sulfate  (cytosol)

Subsystem: Sulfur metabolism